# Degradation of aromatic compounds - Klebsiella pneumoniae subsp. pneumoniae MGH 78578 (serotype K52)
KEGG pathway kpn01220
Organism: Klebsiella pneumoniae subsp. pneumoniae MGH 78578 (serotype K52) (Prokaryotes > Bacteria > Enterobacteria > Klebsiella)
The steps and any description are KEGG's general ones. This genome's genes are matched to them by orthology.
Class: Pathway map

Benzoate degradation, benzoate => catechol / methylbenzoate => methylcatechol (module M00551, complete in this genome)
1) Benzoate => (1R,6S)-1,6-Dihydroxycyclohexa-2,4-diene-1-carboxylate. Benzoate + NADH + H+ + Oxygen <=> (1R,6S)-1,6-Dihydroxycyclohexa-2,4-diene-1-carboxylate + NAD+ (R05621, EC 1.14.12.10). Catalysed by benzoate/toluate 1,2-dioxygenase subunit alpha: KPN_01872; benzoate/toluate 1,2-dioxygenase subunit beta: KPN_01871; benzoate/toluate 1,2-dioxygenase reductase component: KPN_01870.
2) (1R,6S)-1,6-Dihydroxycyclohexa-2,4-diene-1-carboxylate => Catechol. (1R,6S)-1,6-Dihydroxycyclohexa-2,4-diene-1-carboxylate + NAD+ <=> Catechol + NADH + CO2 + H+ (R00813, EC 1.3.1.25). Catalysed by dihydroxycyclohexadiene carboxylate dehydrogenase: KPN_01869.
3) New starting compound: Toluate => cis-1,2-Dihydroxy-4-methylcyclohexa-3,5-diene-1-carboxylate. Toluate + Oxygen + NADH + H+ <=> cis-1,2-Dihydroxy-4-methylcyclohexa-3,5-diene-1-carboxylate + NAD+ (R05290, EC 1.14.12.-). Catalysed by benzoate/toluate 1,2-dioxygenase subunit alpha: KPN_01872; benzoate/toluate 1,2-dioxygenase subunit beta: KPN_01871; benzoate/toluate 1,2-dioxygenase reductase component: KPN_01870.
4) cis-1,2-Dihydroxy-4-methylcyclohexa-3,5-diene-1-carboxylate => 4-Methylcatechol. cis-1,2-Dihydroxy-4-methylcyclohexa-3,5-diene-1-carboxylate + NAD+ <=> 4-Methylcatechol + CO2 + NADH + H+ (R05292, EC 1.3.1.67). Catalysed by dihydroxycyclohexadiene carboxylate dehydrogenase: KPN_01869.
5) New starting compound: o-Toluate => 1,2-Dihydroxy-6-methylcyclohexa-3,5-dienecarboxylate. o-Toluate + Oxygen + NADH + H+ <=> 1,2-Dihydroxy-6-methylcyclohexa-3,5-dienecarboxylate + NAD+ (R05428, EC 1.14.12.-). Catalysed by benzoate/toluate 1,2-dioxygenase subunit alpha: KPN_01872; benzoate/toluate 1,2-dioxygenase subunit beta: KPN_01871; benzoate/toluate 1,2-dioxygenase reductase component: KPN_01870.
6) 1,2-Dihydroxy-6-methylcyclohexa-3,5-dienecarboxylate => 2,3-Dihydroxytoluene. 1,2-Dihydroxy-6-methylcyclohexa-3,5-dienecarboxylate + NAD+ <=> 2,3-Dihydroxytoluene + NADH + CO2 + H+ (R05314, EC 1.3.1.68). Catalysed by dihydroxycyclohexadiene carboxylate dehydrogenase: KPN_01869.
7) New starting compound: m-Methylbenzoate => 1,6-Dihydroxy-5-methylcyclohexa-2,4-dienecarboxylate. m-Methylbenzoate + NADH + Oxygen + H+ <=> 1,6-Dihydroxy-5-methylcyclohexa-2,4-dienecarboxylate + NAD+ (R05665, EC 1.14.12.-). Catalysed by benzoate/toluate 1,2-dioxygenase subunit alpha: KPN_01872; benzoate/toluate 1,2-dioxygenase subunit beta: KPN_01871; benzoate/toluate 1,2-dioxygenase reductase component: KPN_01870.
8) 1,6-Dihydroxy-5-methylcyclohexa-2,4-dienecarboxylate => 2,3-Dihydroxytoluene. 1,6-Dihydroxy-5-methylcyclohexa-2,4-dienecarboxylate + NAD+ <=> 2,3-Dihydroxytoluene + CO2 + NADH + H+ (R05309, EC 1.3.1.-). Catalysed by dihydroxycyclohexadiene carboxylate dehydrogenase: KPN_01869.

Trans-cinnamate degradation, trans-cinnamate => acetyl-CoA (module M00545, complete in this genome)
1) trans-Cinnamate => cis-3-(3-Carboxyethenyl)-3,5-cyclohexadiene-1,2-diol. trans-Cinnamate + Oxygen + NADH + H+ <=> cis-3-(3-Carboxyethenyl)-3,5-cyclohexadiene-1,2-diol + NAD+ (R06783, EC 1.14.12.19). Catalysed by 3-phenylpropionate/trans-cinnamate dioxygenase ferredoxin reductase component: KPN_03366.
2) cis-3-(3-Carboxyethenyl)-3,5-cyclohexadiene-1,2-diol => trans-2,3-Dihydroxycinnamate. Reaction R06785. No gene is listed for this step.
3) From the substrate of step 1: trans-Cinnamate => trans-3-Hydroxycinnamate. Reaction R06781. No gene is listed for this step.
4) trans-3-Hydroxycinnamate => trans-2,3-Dihydroxycinnamate. trans-3-Hydroxycinnamate + Oxygen + NADH + H+ <=> trans-2,3-Dihydroxycinnamate + H2O + NAD+ (R06787, EC 1.14.13.127). Catalysed by 3-(3-hydroxy-phenyl)propionate hydroxylase: mhpA (KPN_02122).
5) trans-2,3-Dihydroxycinnamate => 2-Hydroxy-6-ketononatrienedioate. trans-2,3-Dihydroxycinnamate + Oxygen <=> 2-Hydroxy-6-ketononatrienedioate (R06788, EC 1.13.11.16). Catalysed by 2,3-dihydroxyphenylpropionate 1,2-dioxygenase: mhpB (KPN_02121).
6) 2-Hydroxy-6-ketononatrienedioate => 2-Hydroxy-2,4-pentadienoate. 2-Hydroxy-6-ketononatrienedioate + H2O <=> 2-Hydroxy-2,4-pentadienoate + Fumarate (R06789, EC 3.7.1.14). Catalysed by 2-hydroxy-6-oxonona-2,4-dienedioate hydrolase: mhpC (KPN_02120).
7) 2-Hydroxy-2,4-pentadienoate => 4-Hydroxy-2-oxopentanoate. 2-Hydroxy-2,4-pentadienoate + H2O <=> 4-Hydroxy-2-oxopentanoate (R02601, EC 4.2.1.80). Catalysed by 2-keto-4-pentenoate hydratase: mhpD (KPN_02119).
8) 4-Hydroxy-2-oxopentanoate => Acetaldehyde. Acetaldehyde + Pyruvate <=> 4-Hydroxy-2-oxopentanoate (R00750, EC 4.1.3.39). Catalysed by 4-hydroxy 2-oxovalerate aldolase: mhpE (KPN_02117).
9) Acetaldehyde => Acetyl-CoA. Acetaldehyde + CoA + NAD+ <=> Acetyl-CoA + NADH + H+ (R00228, EC 1.2.1.10). Catalysed by acetaldehyde dehydrogenase / alcohol dehydrogenase: adhE (KPN_02199); acetaldehyde dehydrogenase: mhpF (KPN_02118).

Homoprotocatechuate degradation, homoprotocatechuate => 2-oxohept-3-enedioate (module M00533, complete in this genome)
1) 3,4-Dihydroxyphenylacetate => 2-Hydroxy-5-carboxymethylmuconate semialdehyde. 3,4-Dihydroxyphenylacetate + Oxygen <=> 2-Hydroxy-5-carboxymethylmuconate semialdehyde (R03303, EC 1.13.11.15). Catalysed by 3,4-dihydroxyphenylacetate 2,3-dioxygenase: hpaD (KPN_04786).
2) 2-Hydroxy-5-carboxymethylmuconate semialdehyde => 5-Carboxymethyl-2-hydroxymuconate. 2-Hydroxy-5-carboxymethylmuconate semialdehyde + NAD+ + H2O <=> 5-Carboxymethyl-2-hydroxymuconate + NADH + H+ (R04418, EC 1.2.1.60). Catalysed by 5-carboxymethyl-2-hydroxymuconic-semialdehyde dehydrogenase: hpaE (KPN_04787).
3) 5-Carboxymethyl-2-hydroxymuconate <=> 5-Carboxy-2-oxohept-3-enedioate (R04379, EC 5.3.3.10). Catalysed by 5-carboxymethyl-2-hydroxymuconate isomerase: hpaF (KPN_04785).
4) 5-Carboxy-2-oxohept-3-enedioate => 2-Hydroxyhepta-2,4-dienedioate. 5-Carboxy-2-oxohept-3-enedioate <=> 2-Hydroxyhepta-2,4-dienedioate + CO2 (R04380, EC 4.1.1.68). Catalysed by 5-oxopent-3-ene-1,2,5-tricarboxylate decarboxylase / 2-hydroxyhepta-2,4-diene-1,7-dioate isomerase: hpaG (KPN_04788), hpaG (KPN_04789).
5) 2-Hydroxyhepta-2,4-dienedioate => 2-Oxohept-3-enedioate. 2-Oxohept-3-enedioate <=> 2-Hydroxyhepta-2,4-dienedioate (R04134, EC 5.3.3.-). Catalysed by 5-oxopent-3-ene-1,2,5-tricarboxylate decarboxylase / 2-hydroxyhepta-2,4-diene-1,7-dioate isomerase: hpaG.

Catechol ortho-cleavage, catechol => 3-oxoadipate (module M00568, complete in this genome)
1) Catechol => cis,cis-Muconate. Catechol + Oxygen <=> cis,cis-Muconate (R00817, EC 1.13.11.1). Catalysed by catechol 1,2-dioxygenase: KPN_01873.
2) cis,cis-Muconate <=> (S)-5-Oxo-2,5-dihydrofuran-2-acetate (R06989, EC 5.5.1.1). Catalysed by muconate cycloisomerase: KPN_01875.
3) (S)-5-Oxo-2,5-dihydrofuran-2-acetate <=> 2-Oxo-2,3-dihydrofuran-5-acetate (R06990, EC 5.3.3.4). Catalysed by muconolactone D-isomerase: KPN_01874.
4) 2-Oxo-2,3-dihydrofuran-5-acetate => 3-Oxoadipate. 2-Oxo-2,3-dihydrofuran-5-acetate + H2O <=> 3-Oxoadipate (R02991, EC 3.1.1.24). Catalysed by 3-oxoadipate enol-lactonase: KPN_01542.

Xylene degradation, xylene => methylbenzoate (module M00537, partly present)
1) p-Xylene => 4-Methylbenzyl alcohol. Reaction R05288. No gene is listed for this step.
2) 4-Methylbenzyl alcohol => p-Tolualdehyde. 4-Methylbenzyl alcohol + NAD+ <=> p-Tolualdehyde + NADH + H+ (R05282, EC 1.1.1.90). Catalysed by aryl-alcohol dehydrogenase: KPN_01945.
3) p-Tolualdehyde => Toluate. p-Tolualdehyde + NADP+ + H2O <=> Toluate + NADPH + H+ (R05289, EC 1.2.1.28). Catalysed by benzaldehyde dehydrogenase (NAD): KPN_01919.
4) New starting compound: o-Xylene => 2-Methylbenzyl alcohol. Reaction R05442. No gene is listed for this step.
5) 2-Methylbenzyl alcohol => 2-Methylbenzaldehyde. 2-Methylbenzyl alcohol + NAD+ <=> 2-Methylbenzaldehyde + NADH + H+ (R05348, EC 1.1.1.90). Catalysed by aryl-alcohol dehydrogenase: KPN_01945.
6) 2-Methylbenzaldehyde => o-Toluate. 2-Methylbenzaldehyde + NADP+ + H2O <=> o-Toluate + NADPH + H+ (R05663, EC 1.2.1.28). Catalysed by benzaldehyde dehydrogenase (NAD): KPN_01919.
7) New starting compound: m-Xylene => 3-Methylbenzyl alcohol. Reaction R05443. No gene is listed for this step.
8) 3-Methylbenzyl alcohol => 3-Methylbenzaldehyde. 3-Methylbenzyl alcohol + NAD+ <=> 3-Methylbenzaldehyde + NADH + H+ (R05347, EC 1.1.1.90). Catalysed by aryl-alcohol dehydrogenase: KPN_01945.
9) 3-Methylbenzaldehyde => m-Methylbenzoate. 3-Methylbenzaldehyde + NADP+ + H2O <=> m-Methylbenzoate + NADPH + H+ (R05664, EC 1.2.1.28). Catalysed by benzaldehyde dehydrogenase (NAD): KPN_01919.

Toluene degradation, toluene => benzoate (module M00538, partly present)
1) Toluene => Benzyl alcohol. Reaction R02550. No gene is listed for this step.
2) Benzyl alcohol => Benzaldehyde. Benzyl alcohol + NAD+ <=> Benzaldehyde + NADH + H+ (R01763, EC 1.1.1.90). Catalysed by aryl-alcohol dehydrogenase: KPN_01945.
3) Benzaldehyde => Benzoate. Benzaldehyde + NAD+ + H2O <=> Benzoate + NADH + H+ (R01419, EC 1.2.1.28). Catalysed by benzaldehyde dehydrogenase (NAD): KPN_01919.

Further reactions
  2-Hydroxymuconate <=> gamma-Oxalocrotonate (R03966, EC 5.3.2.6). Catalysed by 4-oxalocrotonate tautomerase: ydcE (KPN_01895), KPN_02049.
  2-Hydroxy-5-methyl-cis,cis-muconate <=> 2-Oxo-5-methyl-cis-muconate (R05389, EC 5.3.2.6). Catalysed by 4-oxalocrotonate tautomerase: ydcE, KPN_02049.
  Succinate + 2-Hydroxy-2,4-pentadienoate => 2-Hydroxy-6-oxonona-2,4-diene-1,9-dioate. 2-Hydroxy-2,4-pentadienoate + Succinate <=> 2-Hydroxy-6-oxonona-2,4-diene-1,9-dioate + H2O (R02603, EC 3.7.1.14). Catalysed by 2-hydroxy-6-oxonona-2,4-dienedioate hydrolase: mhpC.
  4-Methylcatechol => 3-Methyl-cis,cis-hexadienedioate. 4-Methylcatechol + Oxygen <=> 3-Methyl-cis,cis-hexadienedioate (R05299, EC 1.13.11.1). Catalysed by catechol 1,2-dioxygenase: KPN_01873.
  3-Methyl-cis,cis-hexadienedioate <=> 3-Methylmuconolactone (R09229, EC 5.5.1.1). Catalysed by muconate cycloisomerase: KPN_01875.
  Toluate => cis-1,2-Dihydroxy-4-methylcyclohexa-3,5-diene-1-carboxylate. Toluate + Oxygen + NADPH + H+ <=> cis-1,2-Dihydroxy-4-methylcyclohexa-3,5-diene-1-carboxylate + NADP+ (R05291, EC 1.14.12.-). Catalysed by benzoate/toluate 1,2-dioxygenase subunit alpha: KPN_01872; benzoate/toluate 1,2-dioxygenase subunit beta: KPN_01871; benzoate/toluate 1,2-dioxygenase reductase component: KPN_01870.
  cis-1,2-Dihydroxy-4-methylcyclohexa-3,5-diene-1-carboxylate => 4-Methylcatechol. cis-1,2-Dihydroxy-4-methylcyclohexa-3,5-diene-1-carboxylate + NADP+ <=> 4-Methylcatechol + CO2 + NADPH + H+ (R05293, EC 1.3.1.67). Catalysed by dihydroxycyclohexadiene carboxylate dehydrogenase: KPN_01869.
  3,4-Dihydroxybenzoate => 3-Carboxy-cis,cis-muconate. 3,4-Dihydroxybenzoate + Oxygen <=> 3-Carboxy-cis,cis-muconate (R01631, EC 1.13.11.3). Catalysed by protocatechuate 3,4-dioxygenase, alpha subunit: KPN_01949; protocatechuate 3,4-dioxygenase, beta subunit: KPN_01948.
  3-Carboxy-cis,cis-muconate => 2-Carboxy-2,5-dihydro-5-oxofuran-2-acetate. 2-Carboxy-2,5-dihydro-5-oxofuran-2-acetate <=> 3-Carboxy-cis,cis-muconate (R03307, EC 5.5.1.2). Catalysed by 3-carboxy-cis,cis-muconate cycloisomerase: KPN_01541.
  2-Carboxy-2,5-dihydro-5-oxofuran-2-acetate => 2-Oxo-2,3-dihydrofuran-5-acetate. 2-Carboxy-2,5-dihydro-5-oxofuran-2-acetate <=> 2-Oxo-2,3-dihydrofuran-5-acetate + CO2 (R03470, EC 4.1.1.44). Catalysed by 4-carboxymuconolactone decarboxylase: KPN_01543, KPN_01645, KPN_03312, KPN_04237, KPN_pKPN5p08190.
  4-Hydroxybenzoate => 3,4-Dihydroxybenzoate. 4-Hydroxybenzoate + Oxygen + NADPH + H+ <=> 3,4-Dihydroxybenzoate + NADP+ + H2O (R01298, EC 1.14.13.2). Catalysed by p-hydroxybenzoate 3-monooxygenase: KPN_04815.
  Benzoate => (1R,6S)-1,6-Dihydroxycyclohexa-2,4-diene-1-carboxylate. Benzoate + NADPH + H+ + Oxygen <=> (1R,6S)-1,6-Dihydroxycyclohexa-2,4-diene-1-carboxylate + NADP+ (R05622, EC 1.14.12.10). Catalysed by benzoate/toluate 1,2-dioxygenase subunit alpha: KPN_01872; benzoate/toluate 1,2-dioxygenase subunit beta: KPN_01871; benzoate/toluate 1,2-dioxygenase reductase component: KPN_01870.
  3-Hydroxybenzaldehyde => 3-Hydroxybenzoate. 3-Hydroxybenzaldehyde + NAD+ + H2O <=> 3-Hydroxybenzoate + NADH + H+ (R07667, EC 1.2.1.28). Catalysed by benzaldehyde dehydrogenase (NAD): KPN_01919.
  Phenol => 4-Hydroxybenzoate. 4-Hydroxybenzoate <=> Phenol + CO2 (R01238, EC 4.1.1.61). Catalysed by vanillate/4-hydroxybenzoate decarboxylase subunit C: KPN_03097; flavin prenyltransferase: ubiX (KPN_02701), KPN_03098; vanillate/4-hydroxybenzoate decarboxylase subunit D: KPN_03096.
  epsilon-Caprolactone => 6-Hydroxyhexanoic acid. epsilon-Caprolactone + H2O <=> 6-Hydroxyhexanoic acid (R03751, EC 3.1.1.17). Catalysed by gluconolactonase: putative outer membrane protein (KPN_03982).
  4-Hydroxyphenylacetate => 3,4-Dihydroxyphenylacetate. 4-Hydroxyphenylacetate + Oxygen + NADH + H+ <=> 3,4-Dihydroxyphenylacetate + NAD+ + H2O (R02698, EC 1.14.14.9). Catalysed by 4-hydroxyphenylacetate 3-monooxygenase: hpaB (KPN_04780); flavin reductase (NADH): hpaC (KPN_04779).
  3-(3-Hydroxyphenyl)propanoic acid => 3-(2,3-Dihydroxyphenyl)propanoate. 3-(3-Hydroxyphenyl)propanoic acid + Oxygen + NADH + H+ <=> 3-(2,3-Dihydroxyphenyl)propanoate + H2O + NAD+ (R06786, EC 1.14.13.127). Catalysed by 3-(3-hydroxy-phenyl)propionate hydroxylase: mhpA.
  3-(2,3-Dihydroxyphenyl)propanoate => 2-Hydroxy-6-oxonona-2,4-diene-1,9-dioate. 3-(2,3-Dihydroxyphenyl)propanoate + Oxygen <=> 2-Hydroxy-6-oxonona-2,4-diene-1,9-dioate (R04376, EC 1.13.11.16). Catalysed by 2,3-dihydroxyphenylpropionate 1,2-dioxygenase: mhpB.
  Phenylpropanoate => cis-3-(Carboxy-ethyl)-3,5-cyclo-hexadiene-1,2-diol. Phenylpropanoate + Oxygen + NADH + H+ <=> cis-3-(Carboxy-ethyl)-3,5-cyclo-hexadiene-1,2-diol + NAD+ (R06782, EC 1.14.12.19). Catalysed by 3-phenylpropionate/trans-cinnamate dioxygenase ferredoxin reductase component: KPN_03366.
  1-Hydroxymethylnaphthalene => 1-Naphthaldehyde. 1-Hydroxymethylnaphthalene + NAD+ <=> 1-Naphthaldehyde + NADH + H+ (R06917, EC 1.1.1.1). Catalysed by S-(hydroxymethyl)glutathione dehydrogenase / alcohol dehydrogenase: KPN_01952, KPN_pKPN5p08231, KPN_pKPN5p08257; acetaldehyde dehydrogenase / alcohol dehydrogenase: adhE; alcohol dehydrogenase, propanol-preferring: adhP (KPN_01853); alcohol dehydrogenase: KPN_04206.
  (2-Naphthyl)methanol => 2-Naphthaldehyde. (2-Naphthyl)methanol + NAD+ <=> 2-Naphthaldehyde + NADH + H+ (R06927, EC 1.1.1.1). Catalysed by S-(hydroxymethyl)glutathione dehydrogenase / alcohol dehydrogenase: KPN_01952, KPN_pKPN5p08231, KPN_pKPN5p08257; acetaldehyde dehydrogenase / alcohol dehydrogenase: adhE; alcohol dehydrogenase, propanol-preferring: adhP; alcohol dehydrogenase: KPN_04206.
  2-Fluorobenzoate => 6-Fluorocyclohexadiene-cis,cis-1,2-diol-1-carboxylate. 2-Fluorobenzoate + NADH + H+ + Oxygen <=> 6-Fluorocyclohexadiene-cis,cis-1,2-diol-1-carboxylate + NAD+ (R08101, EC 1.14.12.10). Catalysed by benzoate/toluate 1,2-dioxygenase subunit alpha: KPN_01872; benzoate/toluate 1,2-dioxygenase subunit beta: KPN_01871; benzoate/toluate 1,2-dioxygenase reductase component: KPN_01870.
  3-Fluorobenzoate => 5-Fluorocyclohexadiene-cis,cis-1,2-diol-1-carboxylate. 3-Fluorobenzoate + NADH + H+ + Oxygen <=> 5-Fluorocyclohexadiene-cis,cis-1,2-diol-1-carboxylate + NAD+ (R08109, EC 1.14.12.10). Catalysed by benzoate/toluate 1,2-dioxygenase subunit alpha: KPN_01872; benzoate/toluate 1,2-dioxygenase subunit beta: KPN_01871; benzoate/toluate 1,2-dioxygenase reductase component: KPN_01870.
  5-Fluorocyclohexadiene-cis,cis-1,2-diol-1-carboxylate => 4-Fluorocatechol. 5-Fluorocyclohexadiene-cis,cis-1,2-diol-1-carboxylate + NAD+ <=> 4-Fluorocatechol + NADH + CO2 + H+ (R08112, EC 1.3.1.25). Catalysed by dihydroxycyclohexadiene carboxylate dehydrogenase: KPN_01869.
  4-Fluorobenzoate => 4-Fluorocyclohexadiene-cis,cis-1,2-diol-1-carboxylate. 4-Fluorobenzoate + NADH + H+ + Oxygen <=> 4-Fluorocyclohexadiene-cis,cis-1,2-diol-1-carboxylate + NAD+ (R08110, EC 1.14.12.10). Catalysed by benzoate/toluate 1,2-dioxygenase subunit alpha: KPN_01872; benzoate/toluate 1,2-dioxygenase subunit beta: KPN_01871; benzoate/toluate 1,2-dioxygenase reductase component: KPN_01870.
  4-Fluorocyclohexadiene-cis,cis-1,2-diol-1-carboxylate => 4-Fluorocatechol. 4-Fluorocyclohexadiene-cis,cis-1,2-diol-1-carboxylate + NAD+ <=> 4-Fluorocatechol + NADH + CO2 + H+ (R08113, EC 1.3.1.25). Catalysed by dihydroxycyclohexadiene carboxylate dehydrogenase: KPN_01869.

Modules complete in this genome
  Homoprotocatechuate degradation, homoprotocatechuate => 2-oxohept-3-enedioate (M00533)
  Trans-cinnamate degradation, trans-cinnamate => acetyl-CoA (M00545)
  Benzoate degradation, benzoate => catechol / methylbenzoate => methylcatechol (M00551)
  Catechol ortho-cleavage, catechol => 3-oxoadipate (M00568)
